SRR9206431.asm1 (Gibbons-Lab/2021_microbiome_course_data): Pyrimidine metabolism
Organism: an organism or community that the file does not name
21 reactions and 8 genes.
The model file names no subsystems; reactions are grouped by the subsystem or pathway that their identifiers have in BiGG, VMH, KEGG or MetaCyc, so a group may be only a fragment of its pathway.

1. DATP:uridine 5'-phosphotransferase, EC 2.7.1.48
   DATP + Uridine => DADP + H+ + UMP  (cytosol)
   Genes: k141_105_49

2. DCMP deaminase, EC 3.5.4.12
   DCMP + H2O + H+ => DUMP + Ammonium  (cytosol)
   Genes: k141_41_16 or k141_66_93

3. DGTP:uridine 5'-phosphotransferase, EC 2.7.1.48
   DGTP + Uridine => DGDP + H+ + UMP  (cytosol)
   Genes: k141_105_49

4. Dihydropyrimidinase, EC 3.5.2.2
   5,6-dihydrouracil + H2O => N-Carbamoyl-beta-alanine + H+  (cytosol)
   Genes: k141_66_56

5. Beta-ureidopropionase, EC 3.5.1.6
   N-Carbamoyl-beta-alanine + H2O + 2 H+ => Beta-Alanine + CO2 + Ammonium  (cytosol)
   Genes: k141_46_28

6. DTTP:uridine 5'-phosphotransferase, EC 2.7.1.48
   DTTP + Uridine => DTDP + H+ + UMP  (cytosol)
   Genes: k141_105_49

7. Pyrimidine-nucleoside phosphorylase (cytosine), EC 2.4.2.2
   Cytosine + Alpha-D-Ribose 1-phosphate <=> Cytidine + Phosphate  (cytosol)

8. DATP:cytidine 5'-phosphotransferase, EC 2.7.1.48
   Cytidine + DATP => CMP + DADP + H+  (cytosol)
   Genes: k141_105_49

9. DCTP:cytidine 5'-phosphotransferase, EC 2.7.1.48
   Cytidine + DCTP => CMP + DCDP + H+  (cytosol)
   Genes: k141_105_49

10. DGTP:cytidine 5'-phosphotransferase, EC 2.7.1.48
   Cytidine + DGTP => CMP + DGDP + H+  (cytosol)
   Genes: k141_105_49

11. DTTP:cytidine 5'-phosphotransferase, EC 2.7.1.48
   Cytidine + DTTP => CMP + DTDP + H+  (cytosol)
   Genes: k141_105_49

12. DUTP:cytidine 5'-phosphotransferase, EC 2.7.1.48
   Cytidine + DUTP <=> CMP + DUDP + H+  (cytosol)
   Genes: k141_105_49

13. ITP:cytidine 5'-phosphotransferase, EC 2.7.1.48
   Cytidine + ITP => CMP + H+ + IDP  (cytosol)
   Genes: k141_105_49 or k141_38_21

14. Pyruvate kinase(5), EC 2.7.1.40
   H+ + IDP + Phosphoenolpyruvate => ITP + Pyruvate  (cytosol)
   Genes: k141_18_70

15. Uridine kinase (ITP:Uridine), EC 2.7.1.48
   ITP + Uridine => H+ + IDP + UMP  (cytosol)
   Genes: k141_105_49 or k141_38_21

16. UTP:cytidine 5'-phosphotransferase, EC 2.7.1.48
   Cytidine + UTP => CMP + H+ + UDP  (cytosol)
   Genes: k141_105_49

17. RNTR3_2
   CTP + Reduced FMN => DCTP + FMN C17H19N4O9P + H2O  (cytosol)
   Genes: k141_39_18

18. DCTP:uridine 5'-phosphotransferase, EC 2.7.1.48
   DCTP + Uridine => DCDP + H+ + UMP  (cytosol)
   Genes: k141_105_49

19. RNTR4_2
   Reduced FMN + UTP => DUTP + FMN C17H19N4O9P + H2O  (cytosol)
   Genes: k141_39_18

20. DUTP:uridine 5'-phosphotransferase, EC 2.7.1.48
   DUTP + Uridine => DUDP + H+ + UMP  (cytosol)
   Genes: k141_105_49

21. UTP:uridine 5'-phosphotransferase, EC 2.7.1.48
   Uridine + UTP => H+ + UDP + UMP  (cytosol)
   Genes: k141_105_49